D-Amino acid metabolism - Staphylococcus aureus subsp. aureus USA300_TCH1516 (CA-MRSA)
KEGG pathway sax00470
Organism: Staphylococcus aureus subsp. aureus USA300_TCH1516 (CA-MRSA) (Prokaryotes > Bacteria > Bacilli > Staphylococcus)
The steps and any description are KEGG's general ones. This genome's genes are matched to them by orthology.
Class: Metabolism > Metabolism of other amino acids

Staphylopine biosynthesis, L-histidine => staphylopine (module M00949, complete in this genome)
(1) L-Histidine <=> D-Histidine (R12313, EC 5.1.1.24). Catalysed by histidine racemase: USA300HOU_2461.
(2) D-Histidine => (2S)-2-Amino-4-{[(1R)-1-carboxy-2-(1H-imidazol-4-yl)ethyl]amino}butanoate. S-Adenosyl-L-methionine + D-Histidine <=> (2S)-2-Amino-4-{[(1R)-1-carboxy-2-(1H-imidazol-4-yl)ethyl]amino}butanoate + 5'-Methylthioadenosine (R12341, EC 2.5.1.152). Catalysed by histidine 2-aminobutanoyltransferase: USA300HOU_2460.
(3) (2S)-2-Amino-4-{[(1R)-1-carboxy-2-(1H-imidazol-4-yl)ethyl]amino}butanoate => Staphylopine. Staphylopine + NADP+ + H2O <=> (2S)-2-Amino-4-{[(1R)-1-carboxy-2-(1H-imidazol-4-yl)ethyl]amino}butanoate + Pyruvate + NADPH + H+ (R12237, EC 1.5.1.52). Catalysed by staphylopine/pseudopaline/yersinopine dehydrogenase: USA300HOU_2459.

Further reactions
D-Ornithine <=> 5-Amino-2-oxopentanoic acid. D-Ornithine + 2-Oxo acid <=> 5-Amino-2-oxopentanoic acid + D-Amino acid (R02459, EC 2.6.1.21). Catalysed by D-alanine transaminase: daaA (USA300HOU_1741).
D-Arginine <=> 5-Guanidino-2-oxopentanoate. D-Arginine + 2-Oxo acid <=> 5-Guanidino-2-oxopentanoate + D-Amino acid (R02924, EC 2.6.1.21). Catalysed by D-alanine transaminase: daaA.
L-Alanine <=> D-Alanine (R00401, EC 5.1.1.1). Catalysed by alanine racemase: alr1 (USA300HOU_1334), alr2 (USA300HOU_2065).
D-Alanine <=> Pyruvate. D-Alanine + 2-Oxoglutarate <=> Pyruvate + D-Glutamate (R01148, EC 2.6.1.21). Catalysed by D-alanine transaminase: daaA.
D-Alanine => D-Alanyl-D-alanine. ATP + 2 D-Alanine <=> ADP + Orthophosphate + D-Alanyl-D-alanine (R01150, EC 6.3.2.4). Catalysed by D-alanine-D-alanine ligase: ddlA (USA300HOU_2078).
D-Alanine <=> Pyruvate. D-Amino acid + Pyruvate <=> 2-Oxo acid + D-Alanine (R01344, EC 2.6.1.21). Catalysed by D-alanine transaminase: daaA.
D-Alanine => O-D-Alanyl-poly(ribitol phosphate). ATP + D-Alanine + Poly(ribitol phosphate) <=> AMP + Diphosphate + O-D-Alanyl-poly(ribitol phosphate) (R02718, EC 6.1.1.13). Catalysed by D-alanine--poly(phosphoribitol) ligase subunit 1: dltA (USA300HOU_0893); D-alanine--poly(phosphoribitol) ligase subunit 2: dltC (USA300HOU_0895).
D-Glutamine => D-Glutamate. D-Glutamine + H2O <=> D-Glutamate + Ammonia (R01579, EC 3.5.1.2). Catalysed by phosphoribosylformylglycinamidine synthase subunit PurQ / glutaminase: purQ (USA300HOU_1013).
D-Glutamate => UDP-N-acetylmuramoyl-L-alanyl-D-glutamate. ATP + UDP-N-acetylmuramoyl-L-alanine + D-Glutamate <=> ADP + Orthophosphate + UDP-N-acetylmuramoyl-L-alanyl-D-glutamate (R02783, EC 6.3.2.9). Catalysed by UDP-N-acetylmuramoylalanine--D-glutamate ligase: murD (USA300HOU_1123).
L-Glutamate <=> D-Glutamate (R00260, EC 5.1.1.3). Catalysed by glutamate racemase: murI (USA300HOU_1086).
L-Ornithine <=> D-Ornithine (R00672, EC 5.1.1.12). Catalysed by ornithine racemase: USA300HOU_2170.
D-Phenylalanine <=> Phenylpyruvate. D-Phenylalanine + 2-Oxoglutarate <=> Phenylpyruvate + D-Glutamate (R01582, EC 2.6.1.21). Catalysed by D-alanine transaminase: daaA.
meso-2,6-Diaminoheptanedioate => L-Lysine. meso-2,6-Diaminoheptanedioate <=> L-Lysine + CO2 (R00451, EC 4.1.1.20). Catalysed by diaminopimelate decarboxylase: lysA2 (USA300HOU_1335).
D-Lysine => 6-Amino-2-oxohexanoate. D-Lysine + 2-Oxo acid <=> 6-Amino-2-oxohexanoate + D-Amino acid (R02851, EC 2.6.1.21). Catalysed by D-alanine transaminase: daaA.
Pseudopaline + NADP+ + H2O <=> N-[(3S)-3-Amino-3-carboxypropyl]-L-histidine + 2-Oxoglutarate + NADPH + H+ (R13703). Catalysed by staphylopine/pseudopaline/yersinopine dehydrogenase: USA300HOU_2459.

Modules complete in this genome
Staphylopine biosynthesis, L-histidine => staphylopine (M00949)
